One subsystem of Lactobacillus_reuteri_MM2_3_ (opencobra/cobratoolbox), a genome-scale metabolic model of Limosilactobacillus reuteri MM2-3: 4 reactions and 4 genes.

- glucosyl-inner core oligosaccharide lipid A + UDPglucose => H+ + UDP + galactosyl-glucosyl-inner core oligosaccharide lipid A in the cytosol. galactosyltransferase I (LPS core synthesis), encoded by 585517.3.peg.569.
- UDPglucose + glucosyl-galactosyl-glucosyl-inner core oligosaccharide lipid A => H+ + UDP + glucosyl-glucosyl-galactosyl-glucosyl-inner core oligosaccharide lipid A in the cytosol. glucosyltransferase III (LPS core synthesis), encoded by 585517.3.peg.850.
- phosphate + Sucrose <=> D-Glucose 1-phosphate + D-Fructose in the cytosol. Glucosyltransferase IV, reversible, encoded by 585517.3.peg.738.
- H+ + NADPH + dTDP-4-dehydro-6-deoxy-L-mannose(2-) <=> NADP+ + dTDP-L-rhamnose in the cytosol. dTDP-4-dehydrorhamnose reductase, reversible, encoded by 585517.3.peg.1479.

Subsystem: Lipopolysaccharide biosynthesis